Glycine, serine and threonine metabolism in an organism or community that the file does not name
Subsystem of GCF_900116735.1 (pascalaldo/bigg_models_data), a genome-scale metabolic model of an organism or community that the file does not name. It holds 3 reactions and 2 genes.
The model file names no subsystems; reactions are grouped by the subsystem or pathway that their identifiers have in BiGG, VMH, KEGG or MetaCyc, so a group may be only a fragment of its pathway.

1. SERDA
   L-Serine -> 2-aminoprop-2-enoate + H2O + H+  (cytosol)
   Genes: CLOINNGCF_900116735_10720

2. APDH
   2-aminoprop-2-enoate + H2O + H+ -> Ammonium + Pyruvate  (cytosol)

3. Serine racemase, EC 5.1.1.10, 5.1.1.18
   L-Serine <-> D-Serine  (cytosol)
   Genes: CLOINNGCF_900116735_09525